One subsystem of SRR9275558.asm1 (Gibbons-Lab/2021_microbiome_course_data), a genome-scale metabolic model of an organism or community that the file does not name: 199 reactions and 94 genes (part 2 of 2).
The model file names no subsystems; reactions are grouped by the subsystem or pathway that their identifiers have in BiGG, VMH, KEGG or MetaCyc, so a group may be only a fragment of its pathway.

- ATP [cytosol] + H2O [cytosol] + 1,2-ditetradecanoyl-sn-glycerol 3-phosphate [cytosol] => ADP [cytosol] + H+ [cytosol] + 1,2-ditetradecanoyl-sn-glycerol 3-phosphate [periplasm] + Phosphate [cytosol]. Phosphatidate transport via ABC system (n-C14:0, periplasm), encoded by k141_12_15.
- ATP [cytosol] + H2O [cytosol] + 1,2-ditetradec-7-enoyl-sn-glycerol 3-phosphate [cytosol] => ADP [cytosol] + H+ [cytosol] + 1,2-ditetradec-7-enoyl-sn-glycerol 3-phosphate [periplasm] + Phosphate [cytosol]. Phosphatidate transport via ABC system (n-C14:1, periplasm), encoded by k141_12_15.
- ATP [cytosol] + H2O [cytosol] + 1,2-dihexadecanoyl-sn-glycerol 3-phosphate [cytosol] => ADP [cytosol] + H+ [cytosol] + 1,2-dihexadecanoyl-sn-glycerol 3-phosphate [periplasm] + Phosphate [cytosol]. Phosphatidate transport via ABC system (n-C16:0, periplasm), encoded by k141_12_15.
- ATP [cytosol] + H2O [cytosol] + 1,2-dihexadec-9-enoyl-sn-glycerol 3-phosphate [cytosol] => ADP [cytosol] + H+ [cytosol] + 1,2-dihexadec-9-enoyl-sn-glycerol 3-phosphate [periplasm] + Phosphate [cytosol]. Phosphatidate transport via ABC system (n-C16:1, periplasm), encoded by k141_12_15.
- ATP [cytosol] + H2O [cytosol] + 1,2-dioctadecanoyl-sn-glycerol 3-phosphate [cytosol] => ADP [cytosol] + H+ [cytosol] + 1,2-dioctadecanoyl-sn-glycerol 3-phosphate [periplasm] + Phosphate [cytosol]. Phosphatidate transport via ABC system (n-C18:0, periplasm), encoded by k141_12_15.
- ATP [cytosol] + H2O [cytosol] + 1,2-dioctadec-11-enoyl-sn-glycerol 3-phosphate [cytosol] => ADP [cytosol] + H+ [cytosol] + 1,2-dioctadec-11-enoyl-sn-glycerol 3-phosphate [periplasm] + Phosphate [cytosol]. Phosphatidate transport via ABC system (n-C18:1, periplasm), encoded by k141_12_15.
- ATP [cytosol] + H2O [cytosol] + Phosphatidylethanolamine (didodecanoyl, n-C12:0) [cytosol] => ADP [cytosol] + H+ [cytosol] + Phosphatidylethanolamine (didodecanoyl, n-C12:0) [periplasm] + Phosphate [cytosol]. Phosphatidylethanolamine transport via ABC system (n-C12:0, periplasm), encoded by k141_12_15.
- ATP [cytosol] + H2O [cytosol] + Phosphatidylethanolamine (ditetradecanoyl, n-C14:0) [cytosol] => ADP [cytosol] + H+ [cytosol] + Phosphatidylethanolamine (ditetradecanoyl, n-C14:0) [periplasm] + Phosphate [cytosol]. Phosphatidylethanolamine transport via ABC system (n-C14:0, periplasm), encoded by k141_12_15.
- ATP [cytosol] + H2O [cytosol] + Phosphatidylethanolamine (ditetradec-7-enoyl, n-C14:1) [cytosol] => ADP [cytosol] + H+ [cytosol] + Phosphatidylethanolamine (ditetradec-7-enoyl, n-C14:1) [periplasm] + Phosphate [cytosol]. Phosphatidylethanolamine transport via ABC system (n-C14:1, periplasm), encoded by k141_12_15.
- ATP [cytosol] + H2O [cytosol] + Phosphatidylethanolamine (dihexadecanoyl, n-C16:0) [cytosol] => ADP [cytosol] + H+ [cytosol] + Phosphatidylethanolamine (dihexadecanoyl, n-C16:0) [periplasm] + Phosphate [cytosol]. Phosphatidylethanolamine transport via ABC system (n-C16:0, periplasm), encoded by k141_12_15.
- ATP [cytosol] + H2O [cytosol] + Phosphatidylethanolamine (dihexadec-9enoyl, n-C16:1) [cytosol] => ADP [cytosol] + H+ [cytosol] + Phosphatidylethanolamine (dihexadec-9enoyl, n-C16:1) [periplasm] + Phosphate [cytosol]. Phosphatidylethanolamine transport via ABC system (n-C16:1, periplasm), encoded by k141_12_15.
- ATP [cytosol] + H2O [cytosol] + Phosphatidylethanolamine (dioctadecanoyl, n-C18:0) [cytosol] => ADP [cytosol] + H+ [cytosol] + Phosphatidylethanolamine (dioctadecanoyl, n-C18:0) [periplasm] + Phosphate [cytosol]. Phosphatidylethanolamine transport via ABC system (n-C18:0, periplasm), encoded by k141_12_15.
- ATP [cytosol] + H2O [cytosol] + Phosphatidylethanolamine (dioctadec-11-enoyl, n-C18:1) [cytosol] => ADP [cytosol] + H+ [cytosol] + Phosphatidylethanolamine (dioctadec-11-enoyl, n-C18:1) [periplasm] + Phosphate [cytosol]. Phosphatidylethanolamine transport via ABC system (n-C18:1, periplasm), encoded by k141_12_15.
- ATP [cytosol] + H2O [cytosol] + Phosphatidylglycerol (didodecanoyl, n-C12:0) [cytosol] => ADP [cytosol] + H+ [cytosol] + Phosphatidylglycerol (didodecanoyl, n-C12:0) [periplasm] + Phosphate [cytosol]. Phosphatidylglycerol transport via ABC system (n-C12:0, periplasm), encoded by k141_12_15.
- ATP [cytosol] + H2O [cytosol] + Phosphatidylglycerol (ditetradecanoyl, n-C14:0) [cytosol] => ADP [cytosol] + H+ [cytosol] + Phosphatidylglycerol (ditetradecanoyl, n-C14:0) [periplasm] + Phosphate [cytosol]. Phosphatidylglycerol transport via ABC system (n-C14:0, periplasm), encoded by k141_12_15.
- ATP [cytosol] + H2O [cytosol] + Phosphatidylglycerol (ditetradec-7-enoyl, n-C14:1) [cytosol] => ADP [cytosol] + H+ [cytosol] + Phosphatidylglycerol (ditetradec-7-enoyl, n-C14:1) [periplasm] + Phosphate [cytosol]. Phosphatidylglycerol transport via ABC system (n-C14:1, periplasm), encoded by k141_12_15.
- ATP [cytosol] + H2O [cytosol] + Phosphatidylglycerol (dihexadecanoyl, n-C16:0) [cytosol] => ADP [cytosol] + H+ [cytosol] + Phosphatidylglycerol (dihexadecanoyl, n-C16:0) [periplasm] + Phosphate [cytosol]. Phosphatidylglycerol transport via ABC system (n-C16:0, periplasm), encoded by k141_12_15.
- ATP [cytosol] + H2O [cytosol] + Phosphatidylglycerol (dihexadec-9-enoyl, n-C16:1) [cytosol] => ADP [cytosol] + H+ [cytosol] + Phosphatidylglycerol (dihexadec-9-enoyl, n-C16:1) [periplasm] + Phosphate [cytosol]. Phosphatidylglycerol transport via ABC system (n-C16:1, periplasm), encoded by k141_12_15.
- ATP [cytosol] + H2O [cytosol] + Phosphatidylglycerol (dioctadecanoyl, n-C18:0) [cytosol] => ADP [cytosol] + H+ [cytosol] + Phosphatidylglycerol (dioctadecanoyl, n-C18:0) [periplasm] + Phosphate [cytosol]. Phosphatidylglycerol transport via ABC system (n-C18:0, periplasm), encoded by k141_12_15.
- ATP [cytosol] + H2O [cytosol] + Phosphatidylglycerol (dioctadec-11-enoyl, n-C18:1) [cytosol] => ADP [cytosol] + H+ [cytosol] + Phosphatidylglycerol (dioctadec-11-enoyl, n-C18:1) [periplasm] + Phosphate [cytosol]. Phosphatidylglycerol transport via ABC system (n-C18:1, periplasm), encoded by k141_12_15.
- ATP [cytosol] + H2O [cytosol] + Phosphatidylglycerophosphate (didodecanoyl, n-C12:0) [cytosol] => ADP [cytosol] + H+ [cytosol] + Phosphatidylglycerophosphate (didodecanoyl, n-C12:0) [periplasm] + Phosphate [cytosol]. Phosphatidylglycerophosphate transport via ABC system (n-C12:0, periplasm), encoded by k141_12_15.
- ATP [cytosol] + H2O [cytosol] + Phosphatidylglycerophosphate (ditetradecanoyl, n-C14:0) [cytosol] => ADP [cytosol] + H+ [cytosol] + Phosphatidylglycerophosphate (ditetradecanoyl, n-C14:0) [periplasm] + Phosphate [cytosol]. Phosphatidylglycerophosphate transport via ABC system (n-C14:0, periplasm), encoded by k141_12_15.
- ATP [cytosol] + H2O [cytosol] + Phosphatidylglycerophosphate (ditetradec-7-enoyl, n-C14:1) [cytosol] => ADP [cytosol] + H+ [cytosol] + Phosphatidylglycerophosphate (ditetradec-7-enoyl, n-C14:1) [periplasm] + Phosphate [cytosol]. Phosphatidylglycerophosphate transport via ABC system (n-C14:1, periplasm), encoded by k141_12_15.
- ATP [cytosol] + H2O [cytosol] + Phosphatidylglycerophosphate (dihexadecanoyl, n-C16:0) [cytosol] => ADP [cytosol] + H+ [cytosol] + Phosphatidylglycerophosphate (dihexadecanoyl, n-C16:0) [periplasm] + Phosphate [cytosol]. Phosphatidylglycerophosphate transport via ABC system (n-C16:0, periplasm), encoded by k141_12_15.
- ATP [cytosol] + H2O [cytosol] + Phosphatidylglycerophosphate (dihexadec-9-enoyl, n-C16:1) [cytosol] => ADP [cytosol] + H+ [cytosol] + Phosphatidylglycerophosphate (dihexadec-9-enoyl, n-C16:1) [periplasm] + Phosphate [cytosol]. Phosphatidylglycerophosphate transport via ABC system (n-C16:1, periplasm), encoded by k141_12_15.
- ATP [cytosol] + H2O [cytosol] + Phosphatidylglycerophosphate (dioctadecanoyl, n-C18:0) [cytosol] => ADP [cytosol] + H+ [cytosol] + Phosphatidylglycerophosphate (dioctadecanoyl, n-C18:0) [periplasm] + Phosphate [cytosol]. Phosphatidylglycerophosphate transport via ABC system (n-C18:0, periplasm), encoded by k141_12_15.
- ATP [cytosol] + H2O [cytosol] + Phosphatidylglycerophosphate (dioctadec-11-enoyl, n-C18:1) [cytosol] => ADP [cytosol] + H+ [cytosol] + Phosphatidylglycerophosphate (dioctadec-11-enoyl, n-C18:1) [periplasm] + Phosphate [cytosol]. Phosphatidylglycerophosphate transport via ABC system (n-C18:1, periplasm), encoded by k141_12_15.
- H+ [periplasm] + L-Phenylalanine [periplasm] => H+ [cytosol] + L-Phenylalanine [cytosol]. L-phenylalanine reversible transport via proton symport (periplasm), encoded by k141_43_2.
- Sodium [periplasm] + Propionate (n-C3:0) [periplasm] => Sodium [cytosol] + Propionate (n-C3:0) [cytosol]. Na+/Propionate symporter (periplasm), encoded by k141_45_32.
- ATP [cytosol] + H2O [cytosol] + L-Proline [periplasm] => ADP [cytosol] + H+ [cytosol] + Phosphate [cytosol] + L-Proline [cytosol]. L-proline transport via ABC system (periplasm), encoded by k141_39_109 or k141_6_8 or (k141_38_126 and k141_38_71 and k141_38_73) or (k141_14_112 and k141_14_113 and k141_14_114 and k141_14_115).
- H+ [periplasm] + L-Proline [periplasm] => H+ [cytosol] + L-Proline [cytosol]. L-proline reversible transport via proton symport (periplasm), encoded by k141_38_63 or k141_43_2.
- Sodium [periplasm] + L-Proline [periplasm] => Sodium [cytosol] + L-Proline [cytosol]. Na+/Proline-L symporter (periplasm), encoded by k141_45_32.
- ATP [cytosol] + H2O [cytosol] + Putrescine [periplasm] => ADP [cytosol] + H+ [cytosol] + Phosphate [cytosol] + Putrescine [cytosol]. Putrescine transport via ABC system (periplasm) (EC 3.6.3.31), encoded by k141_35_32 or k141_39_58 or k141_47_57 or (k141_11_11 and k141_47_57) or (k141_47_57 and k141_4_45).
- H+ [periplasm] + Putrescine [periplasm] => H+ [cytosol] + Putrescine [cytosol]. Putrescine transport in via proton symport, encoded by k141_39_93.
- Quinate [periplasm] <=> Quinate [cytosol]. Quinate transport (periplasm), no gene assigned.
- H+ [periplasm] + Quinate [periplasm] => H+ [cytosol] + Quinate [cytosol]. Quinateproton symport transport, encoded by k141_34_28.
- 3 hydroxy 5Z 8Z tetradecedienic acid [periplasm] <=> 3 hydroxy 5Z 8Z tetradecedienic acid [cytosol]. R 3 Hydroxy acid transport diffusion C142   periplasm, no gene assigned.
- ATP [cytosol] + H2O [cytosol] + D-Ribose [periplasm] => ADP [cytosol] + H+ [cytosol] + Phosphate [cytosol] + D-Ribose [cytosol]. D-ribose transport via ABC system (periplasm) (EC 3.6.3.17), encoded by k141_14_92 or (k141_14_92 and k141_38_86) or (k141_11_9 and k141_12_9 and k141_38_85) or (k141_14_92 and k141_38_83 and k141_38_85) or (k141_38_83 and k141_38_84 and k141_38_85) or (k141_38_83 and k141_38_85 and k141_38_86) or (k141_38_83 and k141_38_84 and k141_38_85 and k141_38_86).
- ATP [cytosol] + H2O [cytosol] + Salmochelin-S4 [cytosol] => ADP [cytosol] + H+ [cytosol] + Phosphate [cytosol] + Salmochelin-S4 [periplasm]. Salmochelin S4 transport via ABC system periplasm, encoded by k141_12_16.
- H+ [periplasm] + Shikimate [periplasm] => H+ [cytosol] + Shikimate [cytosol]. Shikimate transport in via proton symport (periplasm), encoded by k141_34_28.
- ATP [cytosol] + H2O [cytosol] + Sulfite [periplasm] => ADP [cytosol] + H+ [cytosol] + Phosphate [cytosol] + Sulfite [cytosol]. Sulfite transport via ABC system (periplasm), encoded by k141_47_57 or (k141_14_36 and k141_47_57).
- Phosphoenolpyruvate [cytosol] + Sucrose [periplasm] => Pyruvate [cytosol] + Sucrose 6-phosphate [cytosol]. Sucrose transport via PEP:Pyr  (periplasm), encoded by k141_14_30 or k141_34_137.
- 2 4 6 Trinitrotoluene [periplasm] => 2 4 6 Trinitrotoluene [cytosol]. Trinitrotoluene transport via diffusion  periplasm to cytosol  irreversible, no gene assigned.
- Phosphoenolpyruvate [cytosol] + Trehalose [periplasm] => Pyruvate [cytosol] + Alpha,alpha'-Trehalose 6-phosphate [cytosol]. Trehalose transport via PEP:Pyr PTS (periplasm) (EC 2.7.1.69), encoded by k141_34_137.
- H+ [periplasm] + L-Tryptophan [periplasm] => H+ [cytosol] + L-Tryptophan [cytosol]. L-tryptophan reversible transport via proton symport (periplasm), encoded by k141_43_2.
- H+ [periplasm] + L-Tyrosine [periplasm] => H+ [cytosol] + L-Tyrosine [cytosol]. L-tyrosine reversible transport via proton symport (periplasm), encoded by k141_43_2.
- 4-Hydroxybenzoate [periplasm] + H+ [periplasm] => 4-Hydroxybenzoate [cytosol] + H+ [cytosol]. UHBZ1t LPAREN pp RPAREN, encoded by k141_42_33.
- H+ [periplasm] + Urate [periplasm] => H+ [cytosol] + Urate [cytosol]. Uric acid transporter, encoded by k141_33_205.
- H+ [periplasm] + Uracil [periplasm] => H+ [cytosol] + Uracil [cytosol]. Uracil transport in via proton symport (periplasm), encoded by k141_33_184 or k141_33_205.
- Urea [periplasm] <=> Urea [cytosol]. Urea transport via facilitate diffusion (periplasm), encoded by k141_34_138.
- H+ [periplasm] + Xanthine [periplasm] => H+ [cytosol] + Xanthine [cytosol]. Xanthine transport in via proton symport (periplasm), encoded by k141_33_184 or k141_33_205.
- ATP [cytosol] + H2O [cytosol] + D-Xylose [periplasm] => ADP [cytosol] + H+ [cytosol] + Phosphate [cytosol] + D-Xylose [cytosol]. D-xylose transport via ABC system (periplasm), encoded by (k141_14_92 and k141_14_93) or (k141_14_91 and k141_14_92 and k141_14_93).
- H+ [periplasm] + D-Xylose [periplasm] => H+ [cytosol] + D-Xylose [cytosol]. D-xylose transport in via proton symport (periplasm), encoded by k141_14_29.
- ATP [cytosol] + H2O [cytosol] + (2R,4S)-2-methyl-2,3,3,4-tetrahydroxytetrahydrofuran [periplasm] => ADP [cytosol] + H+ [cytosol] + (2R,4S)-2-methyl-2,3,3,4-tetrahydroxytetrahydrofuran [cytosol] + Phosphate [cytosol]. Autoinducer-2 ABC transporter, encoded by k141_38_86 and k141_42_136.
- (2R,4S)-2-methyl-2,3,3,4-tetrahydroxytetrahydrofuran [cytosol] => (2R,4S)-2-methyl-2,3,3,4-tetrahydroxytetrahydrofuran [periplasm]. Quorum signal AI-2 exporter, no gene assigned.
- L-Arabinose [periplasm] + ATP [cytosol] + H2O [cytosol] => ADP [cytosol] + L-Arabinose [cytosol] + H+ [cytosol] + Phosphate [cytosol]. L-arabinose transport via ABC system (periplasm) (EC 3.6.3.17), encoded by k141_14_89 or k141_14_92 or k141_38_84.
- L-Arabinose [cytosol] + H+ [periplasm] => L-Arabinose [periplasm] + H+ [cytosol]. L-arabinose transport via proton antiport (periplasm), no gene assigned.
- L-Arabinose [periplasm] + H+ [periplasm] => L-Arabinose [cytosol] + H+ [cytosol]. L-arabinose transport via proton symport (periplasm), encoded by k141_14_29.
- Arsenate [periplasm] + H+ [periplasm] => Arsenate [cytosol] + H+ [cytosol]. Arsenate reversible transport via symport (periplasm), encoded by k141_33_190.
- Arsenate [cytosol] + Sodium [periplasm] => Arsenate [periplasm] + Sodium [cytosol]. Arsenate transporter via sodium antiport (periplasm), encoded by k141_33_126.
- ATP [cytosol] + Choline [periplasm] + H2O [cytosol] => ADP [cytosol] + Choline [cytosol] + H+ [cytosol] + Phosphate [cytosol]. Choline transport via ABC system (periplasm), encoded by k141_42_132.
- Choline [cytosol] + H+ [periplasm] => Choline [periplasm] + H+ [cytosol]. Choline transport via proton antiport (periplasm), no gene assigned.
- ATP [cytosol] + D-Carnitine [periplasm] + H2O [cytosol] => ADP [cytosol] + D-Carnitine [cytosol] + H+ [cytosol] + Phosphate [cytosol]. D-carnitine transport via ABC system (periplasm), encoded by k141_6_8.
- D-Carnitine [cytosol] + L-Carnitine [periplasm] => D-Carnitine [periplasm] + L-Carnitine [cytosol]. L-carnitine/D-carnitine antiporter (periplasm), no gene assigned.
- D-Carnitine [periplasm] + H+ [periplasm] => D-Carnitine [cytosol] + H+ [cytosol]. D-carnitine outward transport (H+ antiport), encoded by k141_38_63.
- ATP [cytosol] + Chromate [periplasm] + H2O [cytosol] => ADP [cytosol] + Chromate [cytosol] + H+ [cytosol] + Phosphate [cytosol]. Chromate transport via ABC system (periplasm), encoded by k141_47_57 or (k141_14_36 and k141_47_57).
- Chromate [cytosol] + H+ [periplasm] => Chromate [periplasm] + H+ [cytosol]. Chromate transport out via proton antiport (cytoplasm to periplasm), no gene assigned.
- ATP [cytosol] + L-Cysteine [cytosol] + H2O [cytosol] => ADP [cytosol] + L-Cysteine [periplasm] + H+ [cytosol] + Phosphate [cytosol]. L-cysteine export via ABC system (cytoplasm to periplasm) (EC 3.6.3.21), encoded by k141_12_15 or (k141_11_16 and k141_12_16) or (k141_11_16 and k141_33_210) or (k141_11_16 and k141_38_11) or (k141_12_15 and k141_38_11).
- ATP [cytosol] + L-Cysteine [periplasm] + H2O [cytosol] => ADP [cytosol] + L-Cysteine [cytosol] + H+ [cytosol] + Phosphate [cytosol]. L-cysteine uptake via ABC system (periplasm) (EC 3.6.3.21), encoded by (k141_38_125 and k141_38_127 and k141_38_128) or (k141_38_127 and k141_38_128 and k141_39_64).
- D Arabinose [periplasm] + ATP [cytosol] + H2O [cytosol] => ADP [cytosol] + D Arabinose [cytosol] + H+ [cytosol] + Phosphate [cytosol]. D-arabinose transport via ABC system (periplasm), encoded by k141_14_89 or k141_14_92.
- D Arabinose [cytosol] + H+ [periplasm] => D Arabinose [periplasm] + H+ [cytosol]. D-arabinose transport via proton antiport (periplasm), no gene assigned.
- D Arabinose [periplasm] + H+ [periplasm] => D Arabinose [cytosol] + H+ [cytosol]. D-arabinose transport via proton symport (periplasm), encoded by k141_14_29.
- ATP [cytosol] + Glycine betaine [periplasm] + H2O [cytosol] => ADP [cytosol] + Glycine betaine [cytosol] + H+ [cytosol] + Phosphate [cytosol]. Glycine betaine transport via ABC system (periplasm), encoded by k141_42_132.
- Glycine betaine [cytosol] + H+ [periplasm] => Glycine betaine [periplasm] + H+ [cytosol]. Glycine betaine transport via proton antiport (periplasm), no gene assigned.
- Glycine betaine [periplasm] + H+ [periplasm] => Glycine betaine [cytosol] + H+ [cytosol]. Glycine betaine transport via proton symport (periplasm), encoded by k141_38_63.
- Glycine [periplasm] + H+ [periplasm] => Glycine [cytosol] + H+ [cytosol]. Glycine transport in via proton symport (periplasm), encoded by k141_43_6.
- Glycine [cytosol] <=> Glycine [periplasm]. Glycine transport via facillitated diffusion, encoded by k141_34_138.
- ATP [cytosol] + Reduced glutathione [cytosol] + H2O [cytosol] => ADP [cytosol] + Reduced glutathione [periplasm] + H+ [cytosol] + Phosphate [cytosol]. Glutathione export via ABC system (cytoplasm to periplasm), encoded by k141_12_15 or (k141_11_16 and k141_12_16) or (k141_11_16 and k141_33_210) or (k141_11_16 and k141_38_11) or (k141_12_15 and k141_38_11).
- ATP [cytosol] + Reduced glutathione [periplasm] + H2O [cytosol] => ADP [cytosol] + Reduced glutathione [cytosol] + H+ [cytosol] + Phosphate [cytosol]. Reduced glutathione via ABC system (periplasm), encoded by (k141_42_3 and k141_42_41 and k141_42_42) or (k141_42_3 and k141_42_40 and k141_42_41 and k141_42_42).
- ATP [cytosol] + H2O [cytosol] + L-Isoleucine [periplasm] => ADP [cytosol] + H+ [cytosol] + L-Isoleucine [cytosol] + Phosphate [cytosol]. L-isoleucine transport via ABC system (periplasm), encoded by (k141_38_126 and k141_38_71 and k141_38_73) or (k141_14_112 and k141_14_113 and k141_14_114 and k141_14_115).
- H+ [periplasm] + L-Isoleucine [cytosol] => H+ [cytosol] + L-Isoleucine [periplasm]. L-isoleucine transport out via proton antiport (periplasm), encoded by k141_23_45.
- H+ [periplasm] + L-Isoleucine [periplasm] => H+ [cytosol] + L-Isoleucine [cytosol]. L-isoleucine reversible transport via proton symport (periplasm), encoded by k141_42_157.
- H+ [periplasm] + Lactose [cytosol] => H+ [cytosol] + Lactose [periplasm]. Lactose transport via proton aniport (periplasm), no gene assigned.
- H+ [periplasm] + Lactose [periplasm] => H+ [cytosol] + Lactose [cytosol]. Lactose transport via proton symport (periplasm), encoded by k141_38_156.
- ATP [cytosol] + H2O [cytosol] + L-Leucine [periplasm] => ADP [cytosol] + H+ [cytosol] + L-Leucine [cytosol] + Phosphate [cytosol]. L-leucine transport via ABC system (periplasm), encoded by (k141_38_126 and k141_38_71 and k141_38_73) or (k141_14_112 and k141_14_113 and k141_14_114 and k141_14_115).
- H+ [periplasm] + L-Leucine [cytosol] => H+ [cytosol] + L-Leucine [periplasm]. L-leucine transport out via proton antiport (periplasm), encoded by k141_23_45.
- H+ [periplasm] + L-Leucine [periplasm] => H+ [cytosol] + L-Leucine [cytosol]. L-leucine reversible transport via proton symport (periplasm), encoded by k141_42_157.
- ATP [cytosol] + H2O [cytosol] + L-Methionine [periplasm] => ADP [cytosol] + H+ [cytosol] + L-Methionine [cytosol] + Phosphate [cytosol]. L-methionine transport via ABC system (periplasm), encoded by (k141_33_131 and k141_33_132) or (k141_33_132 and k141_33_133) or (k141_38_126 and k141_38_71 and k141_38_73).
- H+ [periplasm] + L-Methionine [cytosol] => H+ [cytosol] + L-Methionine [periplasm]. L-methionine tranport out via proton antiport (periplasm), encoded by k141_23_45.
- Manganese [cytosol] => Manganese [periplasm]. Manganese transport in via permease (no H+), encoded by k141_34_159.
- H+ [periplasm] + Manganese [periplasm] => H+ [cytosol] + Manganese [cytosol]. Manganese (Mn+2) transport in via proton symport (periplasm), encoded by k141_11_4 or k141_33_45.
- ATP [cytosol] + H2O [cytosol] + Spermidine [periplasm] => ADP [cytosol] + H+ [cytosol] + Phosphate [cytosol] + Spermidine [cytosol]. Spermidine transport via ABC system (periplasm) (EC 3.6.3.31), encoded by k141_35_32 or k141_47_57 or (k141_11_11 and k141_47_57) or (k141_47_57 and k141_4_45).
- H+ [periplasm] + Spermidine [cytosol] => H+ [cytosol] + Spermidine [periplasm]. Spermidine transport out via proton antiport (periplasm), no gene assigned.
- ATP [cytosol] + H2O [cytosol] + L-Threonine [periplasm] => ADP [cytosol] + H+ [cytosol] + Phosphate [cytosol] + L-Threonine [cytosol]. L-threonine transport via ABC system (periplasm), encoded by k141_14_112 and k141_14_113 and k141_14_114 and k141_14_115.
- H+ [periplasm] + L-Threonine [cytosol] => H+ [cytosol] + L-Threonine [periplasm]. L-threonine efflux transport via proton antiport (periplasm), encoded by k141_23_41.
- ATP [cytosol] + H2O [cytosol] + L-Valine [periplasm] => ADP [cytosol] + H+ [cytosol] + Phosphate [cytosol] + L-Valine [cytosol]. L-valine transport via ABC system (periplasm), encoded by (k141_38_126 and k141_38_71 and k141_38_73) or (k141_14_112 and k141_14_113 and k141_14_114 and k141_14_115).
- H+ [periplasm] + L-Valine [cytosol] => H+ [cytosol] + L-Valine [periplasm]. L-valine transport out via proton antiport (periplasm), encoded by k141_23_45.
- H+ [periplasm] + L-Valine [periplasm] => H+ [cytosol] + L-Valine [cytosol]. L-valine reversible transport via proton symport (periplasm), encoded by k141_42_157.

Subsystem: Transport, Inner Membrane